A KEGG organism pathway
Organism: Haloarcula marismortui ATCC 33800 (Prokaryotes > Archaea > Methanobacteriota > Haloarcula)
Projected from a reference pathway through KEGG orthologs, so not all of it need apply to this organism.

## Reaction sequence 1
Step 1: Nitrate => Nitrite. Nitrite + Acceptor + H2O <=> Nitrate + Reduced acceptor (R00798, EC 1.7.99.-). Catalysed by nitrate reductase / nitrite oxidoreductase, alpha subunit: KDQ40_04460; nitrate reductase / nitrite oxidoreductase, beta subunit: KDQ40_04455; assimilatory nitrate reductase catalytic subunit: KDQ40_14035.
Step 2: Nitrite => Ammonia. Ammonia + 2 H2O + 6 Oxidized ferredoxin <=> Nitrite + 6 Reduced ferredoxin + 6 H+ (R00790, EC 1.7.7.1). Catalysed by ferredoxin-nitrite reductase: KDQ40_12390, KDQ40_14045.

## Reaction sequence 2
Step 1: Nitrate => Nitrite. Reaction R00798 (KDQ40_04460, KDQ40_04455, KDQ40_14035), as in step 1 of reaction sequence 1.
Step 2: Nitrite => Nitric oxide. Nitric oxide + H2O + Ferricytochrome c <=> Nitrite + Ferrocytochrome c + H+ (R00783, EC 1.7.2.1). Catalysed by nitrite reductase (NO-forming): nirK (KDQ40_12945). Alternatively: Nitric oxide + H2O + Oxidized azurin <=> Nitrite + Reduced azurin + H+ (R00785, EC 1.7.2.1). Catalysed by nitrite reductase (NO-forming): nirK.
Step 3: Nitric oxide => Nitrous oxide. 2 Nitric oxide + 2 Ferrocytochrome c + 2 H+ <=> Nitrous oxide + 2 Ferricytochrome c + H2O (R00294, EC 1.7.2.5). Catalysed by nitric oxide reductase subunit B: KDQ40_15650.
Step 4: Nitrous oxide => Nitrogen. Nitrogen + 2 Ferricytochrome c + H2O <=> Nitrous oxide + 2 Ferrocytochrome c + 2 H+ (R02804, EC 1.7.2.4). Catalysed by nitrous-oxide reductase: KDQ40_07330.

## Further reactions
- Nitrate => Nitrite. Nitrate + Hydroquinone <=> Nitrite + Quinone + H2O (R09497, EC 1.7.5.1). Catalysed by nitrate reductase / nitrite oxidoreductase, alpha subunit: KDQ40_04460; nitrate reductase / nitrite oxidoreductase, beta subunit: KDQ40_04455.

The pathway described above: Nitrogen cycle - Haloarcula marismortui ATCC 33800
KEGG pathway hsin01310
Class: Pathway map

This map is essentially the same as map00910 Nitrogen metabolism, but an emphasis here is how chemical compounds are transformed as a biogeochemical cycle and how different microorganisms are involved in specific transformation processes represented by KEGG module M numbers. They include: nitrogen fixation of converting atmospheric nitrogen to ammonia by diazotrophs, such as Rhizobium and Klebsiella, nitrification or oxidation of ammonia to nitrite and nitrate by denitrifying bacteria, such as Nitrosospira, denitrification or reduction of nitrate ultimately to molecular nitrogen by denitrifying bacteria, such as Pseudomonas, dissimilatory nitrate reduction from nitrate to ammonia by many bacteria including Enterobacteria, and annamox or anaerobic ammonium oxidation for conversion of nitrite and ammonium ion directly to molecular nitrogen by certain Planctomycetota. In the nitrogen cycle, eukaryotes are involved only in the energy-consuming assimilatory nitrate reduction. More details of organism groups responsible for each transformation step can be viewed from Taxonomy mapping.

## Modules complete in this genome
- Assimilatory nitrate reduction, nitrate => ammonia (M00531)
